Pathway: Mismatch repair - Citrobacter sp. CFNIH10
KEGG pathway cir03430
Organism: Citrobacter sp. CFNIH10 (Prokaryotes > Bacteria > Enterobacteria > Citrobacter)
The steps and any description are KEGG's general ones. This genome's genes are matched to them by orthology.
Class: Genetic Information Processing > Replication and repair

Genes:
mutS (C2U53_03530): DNA mismatch repair protein MutS [K03555]
C2U53_12650: DNA mismatch repair endonuclease MutL [K03572]
C2U53_14605: DNA mismatch repair endonuclease MutH [K03573]
C2U53_10275: DNA helicase II [K03657; EC 5.6.2.4]
C2U53_01365: DNA helicase UvrD [K03657; EC 5.6.2.4]
C2U53_05975: RNA helicase [K03657; EC 5.6.2.4]
C2U53_26120: exodeoxyribonuclease I [K01141; EC 3.1.11.1]
C2U53_28845: exodeoxyribonuclease VII large subunit [K03601; EC 3.1.11.6]
C2U53_15700: exodeoxyribonuclease VII small subunit [K03602; EC 3.1.11.6]
C2U53_24295: exodeoxyribonuclease X [K10857; EC 3.1.11.-]
C2U53_14005: single-stranded-DNA-specific exonuclease RecJ [K07462; EC 3.1.-.-]
C2U53_01905: single-stranded DNA-binding protein [K03111]
C2U53_11855: single-stranded DNA-binding protein SSB1 [K03111]
C2U53_00030: single-stranded DNA-binding protein [K03111]
C2U53_01155: single-stranded DNA-binding protein [K03111]
C2U53_03965: DNA polymerase III subunit alpha [K02337; EC 2.7.7.7]
C2U53_01945: DNA polymerase III subunit beta [K02338; EC 2.7.7.7]
C2U53_09675: DNA polymerase III subunit beta [K02338; EC 2.7.7.7]
C2U53_16000: DNA polymerase III subunit gamma/tau [K02343; EC 2.7.7.7]
C2U53_16770: DNA polymerase III subunit delta [K02340; EC 2.7.7.7]
holB (C2U53_20520): DNA polymerase III subunit delta' [K02341; EC 2.7.7.7]
C2U53_03795: DNA polymerase III subunit epsilon [K02342; EC 2.7.7.7]
C2U53_00220: 3'-5' exonuclease [K02342; EC 2.7.7.7]
C2U53_25335: DNA polymerase III subunit theta [K02345; EC 2.7.7.7]
C2U53_24285: DNA polymerase III subunit theta [K02345; EC 2.7.7.7]
C2U53_01165: DNA polymerase III subunit theta [K02345; EC 2.7.7.7]
C2U53_13180: DNA polymerase III subunit chi [K02339; EC 2.7.7.7]
C2U53_13775: DNA polymerase III subunit psi [K02344; EC 2.7.7.7]
C2U53_09215: NAD-dependent DNA ligase LigB [K01972; EC 6.5.1.2]
ligA (C2U53_28410): NAD-dependent DNA ligase LigA [K01972; EC 6.5.1.2]
C2U53_18435: adenine methylase [K06223; EC 2.1.1.72]
C2U53_01950: DNA adenine methylase [K06223; EC 2.1.1.72]
C2U53_07540: adenine-specific DNA-methyltransferase [K06223; EC 2.1.1.72]
C2U53_17790: adenine methylase [K06223; EC 2.1.1.72]
